One subsystem of AGORA2 Escherichia coli KTE122, a genome-scale metabolic model of Escherichia coli KTE122, version 2.01: 33 reactions and 38 genes.

1. 3-hydroxycinnamate hydroxylase, EC 1.14.13.-
   3-hydroxycinnamic acid + H+ + NADH + O2 => 2,3-dihydroxicinnamic acid + H2O + NAD+  (cytosol)
   Genes: WIK_RS18860
   MetaNetX MNXR156

2. 2,3-dihydroxycinnamate 1,2-dioxygenase, EC 1.13.11.16
   2,3-dihydroxicinnamic acid + O2 => H+ + 2-hydroxy-6-ketononatrienedioate  (cytosol)
   Genes: WIK_RS18855
   MetaNetX MNXR1547

3. 2-hydroxy-6-ketononotrienedioate hydrolase, EC 3.7.1.14
   H2O + 2-hydroxy-6-ketononatrienedioate => Fumarate + H+ + 2-Oxopent-4-enoate  (cytosol)
   Genes: WIK_RS18850
   MetaNetX MNXR79300

4. 2-oxopent-4-enoate hydratase, EC 4.2.1.80
   H2O + 2-Oxopent-4-enoate => 4-Hydroxy-2-oxopentanoate  (cytosol)
   Genes: WIK_RS18845 or WP_000160742.1
   MetaNetX MNXR69594

5. 4-hydroxy-2-oxopentanoate aldolase, EC 4.1.3.39
   4-Hydroxy-2-oxopentanoate => Acetaldehyde + Pyruvate  (cytosol)
   Genes: (WP_001013499.1 or WIK_RS18835) or (WIK_RS18835 or WP_001013499.1)
   MetaNetX MNXR2997

6. 3-(3-hydroxy-phenyl)propionate hydroxylase, EC 1.14.13.-
   3-(3-hydroxy-phenyl)propionate + H+ + NADH + O2 => 3-(2,3-Dihydroxyphenyl)propanoate + H2O + NAD+  (cytosol)
   Genes: WIK_RS18860
   MetaNetX MNXR162

7. 2,3-dihydroxypheylpropionate 1,2-dioxygenase, EC 1.13.11.16
   3-(2,3-Dihydroxyphenyl)propanoate + O2 => H+ + 2-Hydroxy-6-oxonona-2,4-diene-1,9-dioate  (cytosol)
   Genes: WIK_RS18855
   MetaNetX MNXR75896

8. 2-hydroxy-6-ketonona-2,4-dienedioic acid hydrolase, EC 3.7.1.-
   H2O + 2-Hydroxy-6-oxonona-2,4-diene-1,9-dioate => H+ + 2-Oxopent-4-enoate + Succinate  (cytosol)
   Genes: WIK_RS18850
   MetaNetX MNXR71753

9. 3-deoxy-D-arabino-heptulosonate 7-phosphate synthetase, EC 4.1.2.15
   D-Erythrose 4-phosphate + H2O + Phosphoenolpyruvate => 2-Dehydro-3-deoxy-D-arabino-heptonate 7-phosphate + phosphate  (cytosol)
   Genes: unknown gene and (WIK_RS16620 or WIK_RS10960 or WIK_RS05085) and unknown gene
   MetaNetX MNXR1486

10. 3-dehydroquinate synthase, EC 4.2.3.4
   2-Dehydro-3-deoxy-D-arabino-heptonate 7-phosphate => 3-Dehydroquinate + phosphate  (cytosol)
   Genes: WIK_RS01345 or WP_000439850.1
   MetaNetX MNXR1594

11. 3-dehydroquinate dehydratase, irreversible, EC 4.2.1.10
   3-Dehydroquinate => 3-Dehydroshikimate + H2O  (cytosol)
   Genes: WIK_RS11020
   MetaNetX MNXR55233

12. shikimate dehydrogenase, EC 1.1.1.25
   3-Dehydroshikimate + H+ + NADPH <=> NADP+ + Shikimate  (cytosol)
   Genes: WIK_RS01790 or WIK_RS11025 or WP_000451230.1 or WP_000383491.1
   MetaNetX MNXR55917

13. shikimate:NAD+ 3-oxidoreductase
   NAD+ + Shikimate <=> 3-Dehydroshikimate + H+ + NADH  (cytosol)
   Genes: WP_000383491.1

14. shikimate kinase, EC 2.7.1.71
   ATP + Shikimate => ADP + H+ + Shikimate 5-phosphate  (cytosol)
   Genes: 1169380.3.3873_1.peg
   MetaNetX MNXR4842

15. 3-phosphoshikimate 1-carboxyvinyltransferase, EC 2.5.1.19
   Phosphoenolpyruvate + Shikimate 5-phosphate <=> 5-O-(1-Carboxyvinyl)-3-phosphoshikimate + phosphate  (cytosol)
   Genes: 1169380.3.1145_6.peg
   MetaNetX MNXR4464

16. chorismate synthase, EC 4.2.3.5
   5-O-(1-Carboxyvinyl)-3-phosphoshikimate => chorismate + phosphate  (cytosol)
   Genes: 1169380.3.2788.peg
   MetaNetX MNXR1160

17. chorismate mutase, EC 5.4.99.5
   chorismate => Prephenate  (cytosol)
   Genes: 1169380.3.3091_10_13.peg or 1169380.3.3092_10_23.peg
   MetaNetX MNXR1159

18. L-arogenate aminotransferase
   L-Arogenate + 2-Oxoglutarate <=> L-glutamate + Prephenate  (cytosol)
   Genes: WIK_RS02810 or WP_001301395.1

19. Phenylalanine Transaminase, EC 2.6.1.1, 2.6.1.42, 2.6.1.5, 2.6.1.57, 2.6.1.58, 2.6.1.9
   2-Oxoglutarate + L-phenylalanine <=> L-glutamate + keto-phenylpyruvate  (cytosol)
   Genes: 1169380.3.1165_21.peg or 1169380.3.1665_21.peg or 1169380.3.2480_20.peg or 1169380.3.3157_21.peg or 1169380.3.4559_16.peg
   Rhea 25155; KEGG R00694; MetaNetX MNXR102631

20. L-arogenate:2-oxoglutarate aminotransferase, EC 2.6.1.57
   L-Arogenate + Oxaloacetate <=> L-aspartate + Prephenate  (cytosol)
   Genes: 1169380.3.1165_21.peg or 1169380.3.1665_21.peg or 1169380.3.2480_20.peg or 1169380.3.3157_21.peg or 1169380.3.4559_16.peg
   MetaNetX MNXR8691

21. prephenate dehydratase, EC 4.2.1.51
   H+ + Prephenate => CO2 + H2O + keto-phenylpyruvate  (cytosol)
   Genes: 1169380.3.3091_10_13.peg
   MetaNetX MNXR4404

22. L-quinate:NADP+ 3-oxidoreductase
   NADP+ + Quinate <=> 3-Dehydroquinate + H+ + NADPH  (cytosol)
   Genes: WP_000383491.1

23. Quinate:NAD+ 5-oxidoreductase
   NAD+ + Quinate <=> 3-Dehydroquinate + H+ + NADH  (cytosol)
   Genes: WP_000383491.1

24. Melilotate 3-monooxygenase, EC 1.14.13.4
   H+ + Melilotate + NADH + O2 => 3-(2,3-Dihydroxyphenyl)propanoate + H2O + NAD+  (cytosol)
   Genes: WIK_RS18860
   MetaNetX MNXR7422

25. Phenylacetate Coenzyme A Ligase, EC 6.2.1.30
   ATP + CoA + phenylacetate => AMP + phenylacetyl-CoA(4-) + Diphosphate  (cytosol)
   Rhea 20959; KEGG R02539; MetaNetX MNXR102315

26. predicted multicomponent oxygenase/reductase subunit for phenylacetic acid degradation, EC 1.14.13.149
   H2O + O2 + phenylacetyl-CoA(4-) => cis-dihydrodiol derivative of phenylacetyl-CoA  (cytosol)

27. Beta-ketoadipyl-CoA thiolase, EC 2.3.1.16
   CoA + cis-dihydrodiol derivative of phenylacetyl-CoA + H2O => Acetyl-CoA + 3-hydroxyadipyl-CoA  (cytosol)

28. L-Phenylalanine Carboxy-Lyase, EC 4.1.1.28, 4.1.1.53
   H+ + L-phenylalanine => CO2 + 2-phenylethanamine  (cytosol)
   Genes: WIK_RS22025 or WP_001005579.1
   Rhea 19720; KEGG R00699; MetaNetX MNXR102650

29. Phenylpropanoate Dioxygenase, EC 1.14.12.19
   H+ + NADH + O2 + Phenylpropanoate => cis-3-(3-carboxyethyl)-3,5-cyclohexadiene-1,2-diol + NAD+  (cytosol)
   Genes: WIK_RS05375 or WIK_RS05370 or (WIK_RS05365 and WIK_RS05355)
   MetaNetX MNXR4410

30. 2,3-dihydroxyphenylpropionate dehydrogenase, EC 1.3.1.87
   cis-3-(3-carboxyethyl)-3,5-cyclohexadiene-1,2-diol + NAD+ => 3-(2,3-Dihydroxyphenyl)propanoate + H+ + NADH  (cytosol)
   Genes: WIK_RS05360
   MetaNetX MNXR1582

31. L-Phenylalanine ammonia-lyase
   L-phenylalanine <=> trans-Cinnamate + Ammonium  (cytosol)
   Genes: WIK_RS0124900 or WP_001316209.1

32. Cinnamate dioxygenase, EC 1.14.12.19, 1.14.12.-
   trans-Cinnamate + H+ + NADH + O2 => cis-3-(3-carboxyethenyl)-3,5-cyclohexadiene-1,2-diol + NAD+  (cytosol)
   Genes: WIK_RS05375 or WIK_RS05370
   MetaNetX MNXR1169

33. 2,3-dihydroxycinnamate dehydrogenase, EC 1.3.1.87
   cis-3-(3-carboxyethenyl)-3,5-cyclohexadiene-1,2-diol + NAD+ => 2,3-dihydroxicinnamic acid + H+ + NADH  (cytosol)
   Genes: WIK_RS05360
   MetaNetX MNXR1546

Genes: WIK_RS18860, 1169380.3.3091_10_13.peg, 1169380.3.3092_10_23.peg, 1169380.3.2788.peg, WIK_RS05375, WIK_RS05370, WIK_RS16620, WIK_RS10960, WIK_RS05085, WIK_RS05360, WIK_RS18855, WIK_RS01345, WP_000439850.1, WIK_RS11020, WIK_RS18850, WP_001013499.1, WIK_RS18835, WIK_RS02810, WP_001301395.1, 1169380.3.1165_21.peg, 1169380.3.1665_21.peg, 1169380.3.2480_20.peg, 1169380.3.3157_21.peg, 1169380.3.4559_16.peg, WIK_RS18845, WP_000160742.1, WIK_RS22025, WP_001005579.1, WIK_RS05365, WIK_RS05355, 1169380.3.1145_6.peg, WIK_RS0124900, WP_001316209.1, WP_000383491.1, WIK_RS01790, WIK_RS11025, WP_000451230.1, 1169380.3.3873_1.peg

Subsystem: Phenylalanine metabolism